One subsystem of AGORA2 Staphylococcus epidermidis NIHLM018, a genome-scale metabolic model of Staphylococcus epidermidis NIHLM018, version 2.01: 3 reactions and 3 genes.

- 6,7-dihydrobiopterin + H+ + NADH => NAD+ + 5,6,7,8-tetrahydrobiopterin in the cytosol. 6, 7-Dihydropteridine Reductase (EC 1.5.1.34), encoded by HMPREF9979_RS08000 or HMPREF9979_RS09720.
- GTP + H2O => 7,8-dihydroneopterin 3-triphosphate(4-) + Formate + H+ in the cytosol. GTP Cyclohydrolase I (EC 3.5.4.16), encoded by 979215.3.1817_2.peg.
- 6,7-dihydrobiopterin + H+ + NADPH => NADP+ + 5,6,7,8-tetrahydrobiopterin in the cytosol. NADPH:6, 7-Dihydropteridine Oxidoreductase Ec:1.5.1.34, encoded by HMPREF9979_RS09720 or HMPREF9979_RS08000.

Subsystem: Tetrahydrobiopterin metabolism